Pathway: Steroid biosynthesis - Mycolicibacterium neoaurum VKM Ac-1815D
KEGG pathway mne00100
Organism: Mycolicibacterium neoaurum VKM Ac-1815D (Prokaryotes > Bacteria > Actinomycetota > Mycolicibacterium)
Derived from the reference map by orthology, which does not show that the pathway is active here.
Class: Metabolism > Lipid metabolism

## Reactions
* Obtusifoliol => 4alpha-Methyl-5alpha-ergosta-8,14,24(28)-trien-3beta-ol. Obtusifoliol + 3 [Reduced NADPH---hemoprotein reductase] + 3 Oxygen <=> 4alpha-Methyl-5alpha-ergosta-8,14,24(28)-trien-3beta-ol + Formate + 3 [Oxidized NADPH---hemoprotein reductase] + 4 H2O (R05731, EC 1.14.14.154). Catalysed by sterol 14alpha-demethylase: D174_23860.
* Lanosterol => 4,4-Dimethyl-5alpha-cholesta-8,14,24-trien-3beta-ol. Lanosterol + 3 [Reduced NADPH---hemoprotein reductase] + 3 Oxygen <=> 4,4-Dimethyl-5alpha-cholesta-8,14,24-trien-3beta-ol + Formate + 3 [Oxidized NADPH---hemoprotein reductase] + 4 H2O (R05640, EC 1.14.14.154). Catalysed by sterol 14alpha-demethylase: D174_23860.
* Lanosterol => 4,4-Dimethyl-5alpha-cholesta-8,14,24-trien-3beta-ol. Lanosterol + 6 Reduced ferredoxin + 6 H+ + 3 Oxygen <=> 4,4-Dimethyl-5alpha-cholesta-8,14,24-trien-3beta-ol + Formate + 6 Oxidized ferredoxin + 4 H2O (R12323, EC 1.14.15.36). Catalysed by sterol 14alpha-demethylase: D174_23860.
